BiGGr 562_29032: Anaplerotic Reactions
Organism: Escherichia coli (genome 562.29032)
7 reactions and 10 genes.
The model file names no subsystems; reactions are grouped by the subsystem or pathway that their identifiers have in BiGG, VMH, KEGG or MetaCyc, so a group may be only a fragment of its pathway.

reaction | equation | compartment | EC | gene rule | PMID
Isocitrate lyase | isocitrate(3-) -> glyoxylate + succinate(2-) | cytosol | 4.1.3.1 | KEJEIIOB_01353 | -
malate synthase | acetyl-CoA(4-) + glyoxylate + H2O -> coenzyme A(4-) + hydron + (S)-malate(2-) | cytosol | 2.3.3.9 | KEJEIIOB_01354 or KEJEIIOB_02411 | -
malic enzyme (NAD) | (S)-malate(2-) + NAD(1-) -> CO2 + NADH(2-) + pyruvate | cytosol | 1.1.1.38, 1.1.1.39 | KEJEIIOB_03924 | -
malic enzyme (NADP) | (S)-malate(2-) + NADP(3-) -> CO2 + NADPH(4-) + pyruvate | cytosol | 1.1.1.40 | KEJEIIOB_02928 | -
inorganic triphosphatase | H2O + triphosphate(4-) -> hydron + phosphate + diphosphate(3-) | cytosol | 3.6.1.25 | KEJEIIOB_02887 or KEJEIIOB_02637 or KEJEIIOB_02329 | -
phosphoenolpyruvate carboxykinase | ATP(4-) + oxaloacetate(2-) -> ADP(3-) + CO2 + phosphonatoenolpyruvate | cytosol | 4.1.1.49 | KEJEIIOB_01996 | -
phosphoenolpyruvate carboxylase | CO2 + H2O + phosphonatoenolpyruvate -> hydron + oxaloacetate(2-) + phosphate | cytosol | 4.1.1.31 | KEJEIIOB_01411 | -

Genes: KEJEIIOB_01996, KEJEIIOB_03924, KEJEIIOB_01353, KEJEIIOB_01411, KEJEIIOB_01354, KEJEIIOB_02411, KEJEIIOB_02928, KEJEIIOB_02887, KEJEIIOB_02637, KEJEIIOB_02329